Starch and sucrose metabolism in Francisella tularensis subsp. tularensis (strain SCHU S4 / Schu 4)
Subsystem of Path2Models BMID000000140393, a genome-scale metabolic model of Francisella tularensis subsp. tularensis (strain SCHU S4 / Schu 4). It holds 13 reactions and 11 genes.
The model assigns no subsystems; reactions are grouped by the KEGG pathway of their KEGG reaction, so a group may be only a fragment of its pathway. Arrows are two-way because the pipeline did not curate directions.

1. alpha-D-Glucose 6-phosphate ketol-isomerase, EC 5.3.1.9
   beta-D-fructofuranose 6-phosphate(2-) <=> alpha-D-glucose 6-phosphate(2-)  (intracellular)
   Genes: FTT_1315c
   KEGG R02740

2. alpha-D-Glucose 1-phosphate 1,6-phosphomutase, EC 5.4.2.10, 5.4.2.2, 5.4.2.5, 5.4.2.6, 5.4.2.8
   alpha-D-glucose 6-phosphate(2-) <=> alpha-D-glucose 1-phosphate(2-)  (intracellular)
   Genes: FTT_0414
   KEGG R00959

3. UTP:alpha-D-glucose-1-phosphate uridylyltransferase, EC 2.7.7.9
   H(+) + diphosphate(3-) + UDP-D-glucose(2-) <=> H(+) + UTP (3-) + alpha-D-glucose 1-phosphate(2-)  (intracellular)
   Genes: FTT_0757
   KEGG R00289

4. 1,4-alpha-D-Glucan:orthophosphate alpha-D-glucosyltransferase, EC 2.4.1.1
   linear maltodextrin + alpha-D-glucose 1-phosphate(2-) <=> starch + phosphate  (intracellular)
   Genes: FTT_0417
   KEGG R02111, R06185

5. 1,4-alpha-D-Glucan:1,4-alpha-D-glucan 6-alpha-D-(1,4-alpha-D-glucano)-transferase, EC 2.4.1.18
   linear maltodextrin <=> starch  (intracellular)
   Genes: FTT_0413c
   KEGG R02110, R06186

6. ATP:alpha-D-glucose 6-phosphotransferase, EC 2.7.1.1, 2.7.1.2
   H(+) + alpha-D-glucose 6-phosphate(2-) + ADP <=> ATP + alpha-D-glucose  (intracellular)
   Genes: FTT_0932 or FTT_1295c
   KEGG R01786

7. sucrose alpha-glucohydrolase, EC 3.2.1.20, 3.2.1.21, 3.2.1.22, 3.2.1.26, 3.2.1.48
   sucrose + H2O <=> beta-D-fructofuranose + alpha-D-glucose  (intracellular)
   Genes: FTT_1644
   KEGG R00802, R06088

8. maltose glucohydrolase, EC 3.2.1.20
   maltose + H2O <=> 2 alpha-D-glucose  (intracellular)
   Genes: FTT_0418
   KEGG R00028, R06084

9. alpha-D-Glucose 6-phosphate phosphohydrolase, EC 3.1.3.9
   H2O + alpha-D-glucose 6-phosphate(2-) <=> phosphate + alpha-D-glucose  (intracellular)
   Genes: FTT_0932 or FTT_1295c
   KEGG R01788

10. ATP:D-fructose 6-phosphotransferase, EC 2.7.1.1, 2.7.1.4
   H(+) + ADP + beta-D-fructofuranose 6-phosphate(2-) <=> beta-D-fructofuranose + ATP  (intracellular)
   Genes: FTT_1331
   KEGG R00760, R00867

11. Sucrose 6-phosphate fructohydrolase, EC 3.2.1.26, 3.2.1.-
   H2O + Sucrose 6-phosphate <=> beta-D-fructofuranose + alpha-D-glucose 6-phosphate(2-)  (intracellular)
   Genes: FTT_1644
   KEGG R03921

12. 1,4-alpha-D-Glucan:1,4-alpha-D-glucan 4-alpha-D-glycosyltransferase, EC 2.4.1.25
   maltose <=> D-glucopyranose + linear maltodextrin  (intracellular)
   Genes: FTT_0418
   KEGG R05196, R06069

13. ADP-glucose:1,4-alpha-D-glucan 4-alpha-D-glucosyltransferase, EC 2.4.1.21
   linear maltodextrin + ADP <=> ADP-D-glucose + linear maltodextrin  (intracellular)
   Genes: FTT_0416
   KEGG R02421, R06049

Genes: FTT_1315c, FTT_0414, FTT_0932, FTT_1295c, FTT_0757, FTT_1331, FTT_1644, FTT_0413c, FTT_0417, FTT_0418, FTT_0416